Organism: Bos taurus
Category: Metabolite Pathway / Metabolic
Propagated by homology from SMP0015241

Description:
Phosphatidylethanolamines (PE) are a class of phospholipids that incorporate a phosphoric acid headgroup into a diacylglycerol backbone. They are the second most abundant phospholipid in eukaryotic cell membranes, and contrary to phosphatidylcholine, it is concentrated with phosphatidylserine in the cell membrane's inner leaflet. In the visualization, all enzymes that are dark green in colour are membrane-localized. The first pathway synthesizes phosphatidylethanolamine from ethanolamine via the Kennedy pathway. First, the cytosol-localized enzyme choline/ethanolamine kinase catalyzes the conversion of choline into phosphocholine. Second, choline-phosphate cytidylyltransferase, localized to the endoplasmic reticulum membrane, catalyzes the conversion of phosphocholine to CDP-choline. Last, choline/ethanolaminephosphotransferase catalyzes phosphatidylcholine biosynthesis from CDP-choline. It requires either magnesium or manganese ions as cofactors. Phosphatidylethanolamine is also synthesized from phosphatidylserine at the mitochondrial inner membrane by phosphatidylserine decarboxylase. Phosphatidylserine, itself, is synthesized using a base-exchange reaction with phosphatidylcholine. This reaction is catalyzed by phosphatidylserine synthase which is located in the endoplasmic reticulum membrane.

Proteins:
Phosphatidylserine decarboxylase proenzyme, mitochondrial (PISD, Q58DH2); Ethanolamine-phosphate cytidylyltransferase (PCYT2, Q5EA75); Choline kinase alpha (CHKA, F1MI39); Phosphatidylserine synthase 1 (PTDSS1, Q2KHY9); Ethanolaminephosphotransferase 1 (SELENOI, Q17QM4)

Metabolites:
Adenosine diphosphate; Adenosine triphosphate; CDP-Ethanolamine; Carbon dioxide; Choline; Cytidine monophosphate; Cytidine triphosphate; DG(18:1(11Z)/20:0/0:0); Ethanolamine; Hydrogen Ion; L-Serine; O-Phosphoethanolamine; PC(18:1(11Z)/20:0); PE(18:1(11Z)/20:0); PS(18:1(11Z)/20:0); Pyrophosphate

Reactions and transport:
1. PC(18:1(11Z)/20:0) + L-Serine => PS(18:1(11Z)/20:0) + Choline; enzyme: Phosphatidylserine synthase 1 (PTDSS1); EC 2.7.8.-
2. Transport: PS(18:1(11Z)/20:0) [Endoplasmic Reticulum Membrane] => PS(18:1(11Z)/20:0) [Mitochondrial Inner Membrane]
3. PS(18:1(11Z)/20:0) => PE(18:1(11Z)/20:0) + Carbon dioxide; enzyme: Phosphatidylserine decarboxylase proenzyme, mitochondrial (PISD)
4. Transport: PE(18:1(11Z)/20:0) [Endoplasmic Reticulum Membrane] => PE(18:1(11Z)/20:0) [Mitochondrial Inner Membrane]
5. Ethanolamine + Adenosine triphosphate => Adenosine diphosphate + Hydrogen Ion + O-Phosphoethanolamine; enzyme: Choline kinase alpha (CHKA); EC 2.7.1.82
6. Cytidine triphosphate + O-Phosphoethanolamine => CDP-Ethanolamine + Pyrophosphate; enzyme: Ethanolamine-phosphate cytidylyltransferase (PCYT2); EC 2.7.7.14
7. DG(18:1(11Z)/20:0/0:0) + CDP-Ethanolamine => Cytidine monophosphate + PE(18:1(11Z)/20:0); enzyme: Ethanolaminephosphotransferase 1 (SELENOI)

Linked pathways:
Phosphatidylcholine Biosynthesis via PC(18:1(11Z)/20:0)

References:
PMID 19393038, PMID 16305752, PMID 6859873

Pathway: Phosphatidylethanolamine Biosynthesis PE(18:1(11Z)/20:0) (SMP0082398, PW083416)